Fatty Acid Degradation in an organism or community that the file does not name
Subsystem of N_pharaonis_iOG654 (ankueken/SCC), a genome-scale metabolic model of an organism or community that the file does not name. It holds 33 reactions and 10 genes.
The model file names no subsystems; reactions are grouped by the subsystem or pathway that their identifiers have in BiGG, VMH, KEGG or MetaCyc, so a group may be only a fragment of its pathway.

1. Butanoyl-CoA:oxygen 2-oxidoreductase_k1 (R01175_k1)
   Butanoyl-CoA + FAD + Enzyme_GPR_549 -> Enzyme_GPR_549_complex
   Genes: Empty_grRule_66

2. Butanoyl-CoA:oxygen 2-oxidoreductase_k1 (R01175_k1_rev)
   Enzyme_GPR_549_complex -> Butanoyl-CoA + FAD + Enzyme_GPR_549
   Genes: Empty_grRule_66

3. Butanoyl-CoA:oxygen 2-oxidoreductase_k2 (R01175_k2)
   Enzyme_GPR_549_complex -> FADH2 + Crotonoyl-CoA + Enzyme_GPR_549
   Genes: Empty_grRule_66

4. (S)-3-Hydroxybutanoyl-CoA hydro-lyase_k2 (R03026_k2_rev)
   H2O + Crotonoyl-CoA + Enzyme_GPR_572 -> Enzyme_GPR_572_complex
   Genes: Empty_grRule_87

5. (S)-3-Hydroxybutanoyl-CoA hydro-lyase_k1 (R03026_k1_rev)
   Enzyme_GPR_572_complex -> (S)-3-Hydroxybutanoyl-CoA + Enzyme_GPR_572
   Genes: Empty_grRule_87

6. (S)-3-Hydroxybutanoyl-CoA hydro-lyase_k1 (R03026_k1)
   (S)-3-Hydroxybutanoyl-CoA + Enzyme_GPR_572 -> Enzyme_GPR_572_complex
   Genes: Empty_grRule_87

7. (S)-3-Hydroxybutanoyl-CoA hydro-lyase_k2 (R03026_k2)
   Enzyme_GPR_572_complex -> H2O + Crotonoyl-CoA + Enzyme_GPR_572
   Genes: Empty_grRule_87

8. (S)-3-Hydroxybutanoyl-CoA:NAD+ oxidoreductase_k1 (R01975_k1)
   NAD+ + (S)-3-Hydroxybutanoyl-CoA + Enzyme_GPR_275 -> Enzyme_GPR_275_complex
   Genes: Empty_grRule_346

9. (S)-3-Hydroxybutanoyl-CoA:NAD+ oxidoreductase_k1 (R01975_k1_rev)
   Enzyme_GPR_275_complex -> NAD+ + (S)-3-Hydroxybutanoyl-CoA + Enzyme_GPR_275
   Genes: Empty_grRule_346

10. (S)-3-Hydroxybutanoyl-CoA:NAD+ oxidoreductase_k2 (R01975_k2_rev)
   NADH + Acetoacetyl-CoA + H+ + Enzyme_GPR_275 -> Enzyme_GPR_275_complex
   Genes: Empty_grRule_346

11. (S)-3-Hydroxybutanoyl-CoA:NAD+ oxidoreductase_k2 (R01975_k2)
   Enzyme_GPR_275_complex -> NADH + Acetoacetyl-CoA + H+ + Enzyme_GPR_275
   Genes: Empty_grRule_346

12. Acetyl-CoA:acetyl-CoA C-acetyltransferase_k2 (R00238_k2_rev)
   CoA + Acetoacetyl-CoA + Enzyme_GPR_525 -> Enzyme_GPR_525_complex
   Genes: Empty_grRule_571

13. Acetyl-CoA:acetyl-CoA C-acetyltransferase_k1 (R00238_k1_rev)
   Enzyme_GPR_525_complex -> 2 Acetyl-CoA + Enzyme_GPR_525
   Genes: Empty_grRule_571

14. Acetyl-CoA:acetyl-CoA C-acetyltransferase_k1 (R00238_k1)
   2 Acetyl-CoA + Enzyme_GPR_525 -> Enzyme_GPR_525_complex
   Genes: Empty_grRule_571

15. Acetyl-CoA:acetyl-CoA C-acetyltransferase_k2 (R00238_k2)
   Enzyme_GPR_525_complex -> CoA + Acetoacetyl-CoA + Enzyme_GPR_525
   Genes: Empty_grRule_571

16. Lauroyl-CoA:(acceptor) 2,3-oxidoreductase_k1 (R03857_k1)
   FAD + Lauroyl-CoA + Enzyme_GPR_19 -> Enzyme_GPR_19_complex
   Genes: Empty_grRule_115

17. Lauroyl-CoA:(acceptor) 2,3-oxidoreductase_k1 (R03857_k1_rev)
   Enzyme_GPR_19_complex -> FAD + Lauroyl-CoA + Enzyme_GPR_19
   Genes: Empty_grRule_115

18. Lauroyl-CoA:(acceptor) 2,3-oxidoreductase_k2 (R03857_k2)
   Enzyme_GPR_19_complex -> 2-trans-Dodecenoyl-CoA + FADH2 + Enzyme_GPR_19
   Genes: Empty_grRule_115

19. Palmitoyl-CoA:oxygen 2-oxidoreductase_k1 (R01279_k1)
   FAD + Palmitoyl-CoA + Enzyme_GPR_76 -> Enzyme_GPR_76_complex
   Genes: Empty_grRule_167

20. Palmitoyl-CoA:oxygen 2-oxidoreductase_k1 (R01279_k1_rev)
   Enzyme_GPR_76_complex -> FAD + Palmitoyl-CoA + Enzyme_GPR_76
   Genes: Empty_grRule_167

21. Palmitoyl-CoA:oxygen 2-oxidoreductase_k2 (R01279_k2)
   Enzyme_GPR_76_complex -> trans-Hexadec-2-enoyl-CoA + FADH2 + Enzyme_GPR_76
   Genes: Empty_grRule_167

22. Tetradecanoyl-CoA:(acceptor) 2,3-oxidoreductase_k1 (R03990_k1)
   FAD + Tetradecanoyl-CoA + Enzyme_GPR_260 -> Enzyme_GPR_260_complex
   Genes: Empty_grRule_332

23. Tetradecanoyl-CoA:(acceptor) 2,3-oxidoreductase_k1 (R03990_k1_rev)
   Enzyme_GPR_260_complex -> FAD + Tetradecanoyl-CoA + Enzyme_GPR_260
   Genes: Empty_grRule_332

24. Tetradecanoyl-CoA:(acceptor) 2,3-oxidoreductase_k2 (R03990_k2)
   Enzyme_GPR_260_complex -> trans-Tetradec-2-enoyl-CoA + FADH2 + Enzyme_GPR_260
   Genes: Empty_grRule_332

25. Octanoyl-CoA:oxygen 2-oxidoreductase_k1 (R03777_k1)
   FAD + Octanoyl-CoA + Enzyme_GPR_327 -> Enzyme_GPR_327_complex
   Genes: Empty_grRule_393

26. Octanoyl-CoA:oxygen 2-oxidoreductase_k1 (R03777_k1_rev)
   Enzyme_GPR_327_complex -> FAD + Octanoyl-CoA + Enzyme_GPR_327
   Genes: Empty_grRule_393

27. Octanoyl-CoA:oxygen 2-oxidoreductase_k2 (R03777_k2)
   Enzyme_GPR_327_complex -> trans-Oct-2-enoyl-CoA + FADH2 + Enzyme_GPR_327
   Genes: Empty_grRule_393

28. Hexanoyl-CoA:(acceptor) 2,3-oxidoreductase_k1 (R04751_k1)
   FAD + Hexanoyl-CoA + Enzyme_GPR_399 -> Enzyme_GPR_399_complex
   Genes: Empty_grRule_458

29. Hexanoyl-CoA:(acceptor) 2,3-oxidoreductase_k1 (R04751_k1_rev)
   Enzyme_GPR_399_complex -> FAD + Hexanoyl-CoA + Enzyme_GPR_399
   Genes: Empty_grRule_458

30. Hexanoyl-CoA:(acceptor) 2,3-oxidoreductase_k2 (R04751_k2)
   Enzyme_GPR_399_complex -> trans-Hex-2-enoyl-CoA + FADH2 + Enzyme_GPR_399
   Genes: Empty_grRule_458

31. Decanoyl-CoA:(acceptor) 2,3-oxidoreductase_k1 (R04754_k1)
   FAD + Decanoyl-CoA + Enzyme_GPR_426 -> Enzyme_GPR_426_complex
   Genes: Empty_grRule_482

32. Decanoyl-CoA:(acceptor) 2,3-oxidoreductase_k1 (R04754_k1_rev)
   Enzyme_GPR_426_complex -> FAD + Decanoyl-CoA + Enzyme_GPR_426
   Genes: Empty_grRule_482

33. Decanoyl-CoA:(acceptor) 2,3-oxidoreductase_k2 (R04754_k2)
   Enzyme_GPR_426_complex -> trans-Dec-2-enoyl-CoA + FADH2 + Enzyme_GPR_426
   Genes: Empty_grRule_482